GCA_002925905.1 (dienerlab/2026_strain_course): reductive TCA cycle I
Organism: an organism or community that the file does not name
28 reactions and 20 genes.

1. (S)-malate:NAD+ oxidoreductase (rxn00248_c0), EC 1.1.1.37
   NAD + L-Malate ⇌ H+ + NADH + Oxaloacetate  (cytosol)
   Genes: PRDB01000004_1_282

2. (S)-malate hydro-lyase (fumarate-forming) (rxn00799_c0), EC 4.2.1.2
   L-Malate ⇌ H2O + Fumarate  (cytosol)
   Genes: PRDB01000001_1_619 or PRDB01000006_1_126 or PRDB01000006_1_93 or PRDB01000006_1_94 or PRDB01000008_1_20

3. fumarate reductase (rxn08527_c0), EC 1.3.5.1
   Fumarate + Menaquinol 8 → Succinate + Menaquinone 8  (cytosol)
   Genes: PRDB01000001_1_643 and (PRDB01000001_1_644 or PRDB01000001_1_645 or PRDB01000008_1_29 or PRDB01000014_1_14)

4. Succinate:CoA ligase (ADP-forming) (rxn00285_c0), EC 6.2.1.5
   ATP + CoA + Succinate ⇌ Phosphate + ADP + Succinyl-CoA  (cytosol)
   Genes: (PRDB01000006_1_120 or PRDB01000008_1_24) and (PRDB01000006_1_121 or PRDB01000008_1_25)

5. 2-oxoglutarate synthase (rxn31312_c0), EC 1.2.7.3
   H+ + CO2 + Succinyl-CoA + 2 Reducedferredoxin ⇌ 2-Oxoglutarate + CoA + 2 Oxidizedferredoxin  (cytosol)

6. pyruvate ferredoxin oxidoreductase (rxn05938_c0), EC 1.2.7.1
   H+ + CO2 + Acetyl-CoA + 2 Reducedferredoxin ⇌ Pyruvate + CoA + 2 Oxidizedferredoxin  (cytosol)

7. fumarate reductase complex (i.e. FRD, involved in anaerobic respiration, repressed in aerobic respiration) (rxn09272_c0), EC 1.3.5.1
   Succinate + Ubiquinone-8 → Fumarate + Ubiquinol-8  (cytosol)
   Genes: PRDB01000001_1_643 and (PRDB01000001_1_644 or PRDB01000001_1_645 or PRDB01000008_1_29 or PRDB01000014_1_14)

8. fumarate reductase (rxn08528_c0), EC 1.3.5.1
   Fumarate + 2-Demethylmenaquinol 8 → Succinate + 2-Demethylmenaquinone 8  (cytosol)
   Genes: PRDB01000001_1_643 and (PRDB01000001_1_644 or PRDB01000001_1_645 or PRDB01000008_1_29 or PRDB01000014_1_14)

9. Succinic dehydrogenase (rxn09417_c0), EC 1.3.5.1
   Succinate + Ubiquinone-6 → Fumarate + Ubiquinol-6  (cytosol)
   Genes: PRDB01000001_1_643 and (PRDB01000001_1_644 or PRDB01000001_1_645 or PRDB01000008_1_29 or PRDB01000014_1_14)

10. fumarate reductase (rxn10619_c0), EC 1.3.5.1
   Fumarate + Menaquinol6 → Succinate + Menaquinone6  (cytosol)
   Genes: PRDB01000001_1_643 and (PRDB01000001_1_644 or PRDB01000001_1_645 or PRDB01000008_1_29 or PRDB01000014_1_14)

11. succinate dehydrogenase (menaquinol 7:0 proton) (rxn13706_c0), EC 1.3.5.1
   Fumarate [cytosol] + mql7 [extracellular space] ⇌ Succinate [cytosol] + Menaquinone 7 [extracellular space]
   Genes: PRDB01000001_1_643 and (PRDB01000001_1_644 or PRDB01000001_1_645 or PRDB01000008_1_29 or PRDB01000014_1_14)

12. succinate dehydrogenase (methylmenaquinol 7: 0proton) (rxn13707_c0), EC 1.3.5.1
   Fumarate [cytosol] + methymenaquinol 7 [extracellular space] → Succinate [cytosol] + methylmenaquinone 7 [extracellular space]
   Genes: PRDB01000001_1_643 and (PRDB01000001_1_644 or PRDB01000001_1_645 or PRDB01000008_1_29 or PRDB01000014_1_14)

13. citrate hydroxymutase (rxn00973_c0), EC 4.2.1.3
   Citrate ⇌ Isocitrate  (cytosol)
   Genes: PRDB01000001_1_1084 or PRDB01000001_1_985 or PRDB01000021_1_43 or PRDB01000027_1_6

14. Isocitrate:NADP+ oxidoreductase (decarboxylating) (rxn00198_c0), EC 1.1.1.42
   NADP + Isocitrate → CO2 + NADPH + 2-Oxoglutarate  (cytosol)
   Genes: PRDB01000011_1_62

15. Isocitrate:NADP+ oxidoreductase (decarboxylating) (rxn01387_c0), EC 1.1.1.42
   NADP + Isocitrate ⇌ H+ + NADPH + Oxalosuccinate  (cytosol)
   Genes: PRDB01000011_1_62

16. oxalosuccinate carboxy-lyase (2-oxoglutarate-forming) (rxn00199_c0), EC 1.1.1.42
   H+ + Oxalosuccinate → CO2 + 2-Oxoglutarate  (cytosol)
   Genes: PRDB01000011_1_62

17. Isocitrate:NADP+ oxidoreductase (rxn15278_c0), EC 1.1.1.42
   NADP + D-threo-Isocitric acid ⇌ H+ + NADPH + Oxalosuccinate  (cytosol)
   Genes: PRDB01000011_1_62

18. Isocitrate:NADP+ oxidoreductase (rxn15279_c0), EC 1.1.1.42
   NADP + D-erythro-Isocitric acid ⇌ H+ + NADPH + Oxalosuccinate  (cytosol)
   Genes: PRDB01000011_1_62

19. isocitrate hydro-lyase (cis-aconitate-forming) (rxn01388_c0), EC 4.2.1.3
   Isocitrate ⇌ H2O + cis-Aconitate  (cytosol)
   Genes: PRDB01000001_1_1084 or PRDB01000001_1_985 or PRDB01000021_1_43 or PRDB01000027_1_6

20. citrate hydro-lyase (cis-aconitate-forming) (rxn00974_c0), EC 4.2.1.3
   Citrate ⇌ H2O + cis-Aconitate  (cytosol)
   Genes: PRDB01000001_1_1084 or PRDB01000001_1_985 or PRDB01000021_1_43 or PRDB01000027_1_6

21. isocitrate hydro-lyase (cis-aconitate-forming) (rxn15280_c0), EC 4.2.1.3
   D-threo-Isocitric acid ⇌ H2O + cis-Aconitate  (cytosol)
   Genes: PRDB01000001_1_1084 or PRDB01000001_1_985 or PRDB01000021_1_43 or PRDB01000027_1_6

22. isocitrate hydro-lyase (cis-aconitate-forming) (rxn15281_c0), EC 4.2.1.3
   D-erythro-Isocitric acid ⇌ H2O + cis-Aconitate  (cytosol)
   Genes: PRDB01000001_1_1084 or PRDB01000001_1_985 or PRDB01000021_1_43 or PRDB01000027_1_6

23. Itaconate:CoA ligase (ADP-forming) (rxn01731_c0), EC 6.2.1.5
   H+ + ATP + CoA + Itaconate ⇌ Phosphate + ADP + Itaconyl-CoA  (cytosol)
   Genes: (PRDB01000006_1_120 or PRDB01000008_1_24) and (PRDB01000006_1_121 or PRDB01000008_1_25)

24. 3-(3,5-Diiodo-4-hydroxyphenyl)lactate:NAD+ oxidoreductase (rxn02459_c0), EC 1.1.1.37
   NAD + 3-(3,5-Diiodo-4-hydroxyphenyl)lactate ⇌ H+ + NADH + 3,5-Diiodo-4-hydroxyphenylpyruvate  (cytosol)
   Genes: PRDB01000004_1_282

25. citrate hydroxymutase (rxn15171_c0), EC 4.2.1.3
   Citrate ⇌ D-threo-Isocitric acid  (cytosol)
   Genes: PRDB01000001_1_1084 or PRDB01000001_1_985 or PRDB01000021_1_43 or PRDB01000027_1_6

26. Isocitrate:NADP+ oxidoreductase (decarboxylating) (rxn15022_c0), EC 1.1.1.42
   NADP + D-threo-Isocitric acid → CO2 + NADPH + 2-Oxoglutarate  (cytosol)
   Genes: PRDB01000011_1_62

27. citrate hydroxymutase (rxn15172_c0), EC 4.2.1.3
   Citrate ⇌ D-erythro-Isocitric acid  (cytosol)
   Genes: PRDB01000001_1_1084 or PRDB01000001_1_985 or PRDB01000021_1_43 or PRDB01000027_1_6

28. Isocitrate:NADP+ oxidoreductase (decarboxylating) (rxn15023_c0), EC 1.1.1.42
   NADP + D-erythro-Isocitric acid → CO2 + NADPH + 2-Oxoglutarate  (cytosol)
   Genes: PRDB01000011_1_62